2-Oxocarboxylic acid metabolism - Leptospira weilii
KEGG pathway lwl01210
Organism: Leptospira weilii (Prokaryotes > Bacteria > Spirochaetota > Leptospira)
Projected from a reference pathway through KEGG orthologs, so not all of it need apply to this organism.
Class: Pathway map

2-Oxocarboxylic acids, also called 2-oxo acids and alpha-keto acids, are the most elementary set of metabolites that includes pyruvate (2-oxopropanoate), 2-oxobutanoate, oxaloacetate (2-oxosuccinate) and 2-oxoglutarate. This diagram illustrates the architecture of chain extension and modification reaction modules for 2-oxocarboxylic acids. The chain extension module RM001 is a tricarboxylic pathway where acetyl-CoA derived carbon is used to extend the chain length by one. The chain modification modules RM002 (including RM032) and RM033, together with a reductive amination step (RC00006 or RC00036), generate basic and branched-chain amino acids, respectively. The modification module RM030 is used in the biosynthesis of glucosinolates, a class of plant secondary metabolites, for conversion to oxime followed by addition of thio-glucose moiety. Furthermore, the chain extension from 2-oxoadipate to 2-oxosuberate is followed by coenzyme B biosynthesis in methonogenic archaea.

## Valine/isoleucine biosynthesis, pyruvate => valine / 2-oxobutanoate => isoleucine (module M00019, complete in this genome)
(1) Pyruvate => (S)-2-Acetolactate. (S)-2-Acetolactate + CO2 <=> 2 Pyruvate (R00226, EC 2.2.1.6). Catalysed by acetolactate synthase I/II/III large subunit: ilvB (FHG68_13005); acetolactate synthase I/III small subunit: ilvN (FHG68_13000).
(2) (S)-2-Acetolactate <=> 3-Hydroxy-3-methyl-2-oxobutanoic acid (R05071, EC 1.1.1.86). Catalysed by ketol-acid reductoisomerase: ilvC (FHG68_18920).
(3) 3-Hydroxy-3-methyl-2-oxobutanoic acid => (R)-2,3-Dihydroxy-3-methylbutanoate. (R)-2,3-Dihydroxy-3-methylbutanoate + NADP+ <=> 3-Hydroxy-3-methyl-2-oxobutanoic acid + NADPH + H+ (R04440, EC 1.1.1.86). Catalysed by ketol-acid reductoisomerase: ilvC.
* Alternative to steps 2-3: (S)-2-Acetolactate => (R)-2,3-Dihydroxy-3-methylbutanoate. (R)-2,3-Dihydroxy-3-methylbutanoate + NADP+ <=> (S)-2-Acetolactate + NADPH + H+ (R04439, EC 1.1.1.86). Catalysed by ketol-acid reductoisomerase: ilvC.
(4) (R)-2,3-Dihydroxy-3-methylbutanoate => 3-Methyl-2-oxobutanoic acid. (R)-2,3-Dihydroxy-3-methylbutanoate <=> 3-Methyl-2-oxobutanoic acid + H2O (R04441, EC 4.2.1.9). Catalysed by dihydroxy-acid dehydratase: ilvD (FHG68_05815).
(5) 3-Methyl-2-oxobutanoic acid <=> L-Valine. L-Valine + 2-Oxoglutarate <=> 3-Methyl-2-oxobutanoic acid + L-Glutamate (R01214, EC 2.6.1.42). Catalysed by branched-chain amino acid aminotransferase: FHG68_19445.
(6) New starting compound: 2-Oxobutanoate => (S)-2-Aceto-2-hydroxybutanoate. Pyruvate + 2-Oxobutanoate <=> (S)-2-Aceto-2-hydroxybutanoate + CO2 (R08648, EC 2.2.1.6). Catalysed by acetolactate synthase I/II/III large subunit: ilvB; acetolactate synthase I/III small subunit: ilvN.
(7) (S)-2-Aceto-2-hydroxybutanoate <=> (R)-3-Hydroxy-3-methyl-2-oxopentanoate (R05069, EC 1.1.1.86). Catalysed by ketol-acid reductoisomerase: ilvC.
(8) (R)-3-Hydroxy-3-methyl-2-oxopentanoate => (R)-2,3-Dihydroxy-3-methylpentanoate. (R)-2,3-Dihydroxy-3-methylpentanoate + NADP+ <=> (R)-3-Hydroxy-3-methyl-2-oxopentanoate + NADPH + H+ (R05068, EC 1.1.1.86). Catalysed by ketol-acid reductoisomerase: ilvC.
(9) (R)-2,3-Dihydroxy-3-methylpentanoate => (S)-3-Methyl-2-oxopentanoic acid. (R)-2,3-Dihydroxy-3-methylpentanoate <=> (S)-3-Methyl-2-oxopentanoic acid + H2O (R05070, EC 4.2.1.9). Catalysed by dihydroxy-acid dehydratase: ilvD.
(10) (S)-3-Methyl-2-oxopentanoic acid <=> L-Isoleucine. L-Isoleucine + 2-Oxoglutarate <=> (S)-3-Methyl-2-oxopentanoic acid + L-Glutamate (R02199, EC 2.6.1.42). Catalysed by branched-chain amino acid aminotransferase: FHG68_19445.

## Citrate cycle, first carbon oxidation, oxaloacetate => 2-oxoglutarate (module M00010, complete in this genome)
(1) Oxaloacetate + Acetyl-CoA => Citrate. Citrate + CoA <=> Acetyl-CoA + H2O + Oxaloacetate (R00351, EC 2.3.3.1). Catalysed by citrate synthase: FHG68_02260, FHG68_04230.
(2) Citrate => Isocitrate. Citrate <=> cis-Aconitate + H2O (R01325, EC 4.2.1.3). Catalysed by aconitate hydratase: FHG68_20685. Then: Isocitrate <=> cis-Aconitate + H2O (R01900, EC 4.2.1.3). Catalysed by aconitate hydratase: FHG68_20685. Alternatively: Citrate <=> Isocitrate (R01324, EC 4.2.1.3). Catalysed by aconitate hydratase: FHG68_20685.
(3) Isocitrate => 2-Oxoglutarate. Isocitrate + NADP+ <=> Oxalosuccinate + NADPH + H+ (R01899, EC 1.1.1.42). Catalysed by isocitrate dehydrogenase: FHG68_01635, FHG68_18355. Then: Oxalosuccinate <=> 2-Oxoglutarate + CO2 (R00268, EC 1.1.1.42). Catalysed by isocitrate dehydrogenase: FHG68_01635, FHG68_18355. Alternatively: Isocitrate + NADP+ <=> 2-Oxoglutarate + CO2 + NADPH + H+ (R00267, EC 1.1.1.42). Catalysed by isocitrate dehydrogenase: FHG68_01635, FHG68_18355.

## Ornithine biosynthesis, glutamate => ornithine (module M00028, complete in this genome)
(1) L-Glutamate => N-Acetyl-L-glutamate. Acetyl-CoA + L-Glutamate <=> CoA + N-Acetyl-L-glutamate (R00259, EC 2.3.1.1). Catalysed by glutamate N-acetyltransferase / amino-acid N-acetyltransferase: argJ (FHG68_01195).
(2) N-Acetyl-L-glutamate => N-Acetyl-L-glutamate 5-phosphate. ATP + N-Acetyl-L-glutamate <=> ADP + N-Acetyl-L-glutamate 5-phosphate (R02649, EC 2.7.2.8). Catalysed by acetylglutamate kinase: FHG68_06205, argB (FHG68_20040).
(3) N-Acetyl-L-glutamate 5-phosphate => N-Acetyl-L-glutamate 5-semialdehyde. N-Acetyl-L-glutamate 5-semialdehyde + Orthophosphate + NADP+ <=> N-Acetyl-L-glutamate 5-phosphate + NADPH + H+ (R03443, EC 1.2.1.38). Catalysed by N-acetyl-gamma-glutamyl-phosphate reductase: FHG68_09625.
(4) N-Acetyl-L-glutamate 5-semialdehyde => N-Acetylornithine. N-Acetylornithine + 2-Oxoglutarate <=> N-Acetyl-L-glutamate 5-semialdehyde + L-Glutamate (R02283, EC 2.6.1.11). Catalysed by acetylornithine/N-succinyldiaminopimelate aminotransferase: FHG68_09520.
(5) N-Acetylornithine => L-Ornithine. N-Acetylornithine + L-Glutamate <=> L-Ornithine + N-Acetyl-L-glutamate (R02282, EC 2.3.1.35). Catalysed by glutamate N-acetyltransferase / amino-acid N-acetyltransferase: argJ.

## Isoleucine biosynthesis, pyruvate => 2-oxobutanoate (module M00535, complete in this genome)
(1) Pyruvate => (R)-2-Methylmalate. Acetyl-CoA + Pyruvate + H2O <=> (R)-2-Methylmalate + CoA (R07399, EC 2.3.3.21). Catalysed by (R)-citramalate synthase: FHG68_10575.
(2) (R)-2-Methylmalate => 2-Methylmaleate. (R)-2-Methylmalate <=> 2-Methylmaleate + H2O (R03896, EC 4.2.1.35). Catalysed by 3-isopropylmalate/(R)-2-methylmalate dehydratase large subunit: leuC (FHG68_09235); 3-isopropylmalate/(R)-2-methylmalate dehydratase small subunit: leuD (FHG68_09240).
(3) 2-Methylmaleate => D-erythro-3-Methylmalate. 2-Methylmaleate + H2O <=> D-erythro-3-Methylmalate (R03898, EC 4.2.1.35). Catalysed by 3-isopropylmalate/(R)-2-methylmalate dehydratase large subunit: leuC; 3-isopropylmalate/(R)-2-methylmalate dehydratase small subunit: leuD.
(4) D-erythro-3-Methylmalate => 2-Oxobutanoate. 2-Oxobutanoate + CO2 + NADH + H+ <=> D-erythro-3-Methylmalate + NAD+ (R00994, EC 1.1.1.85). Catalysed by 3-isopropylmalate dehydrogenase: leuB (FHG68_09515).

## Leucine biosynthesis, 2-oxoisovalerate => 2-oxoisocaproate (module M00432, complete in this genome)
(1) 3-Methyl-2-oxobutanoic acid + Acetyl-CoA => alpha-Isopropylmalate. alpha-Isopropylmalate + CoA <=> Acetyl-CoA + 3-Methyl-2-oxobutanoic acid + H2O (R01213, EC 2.3.3.13). Catalysed by 2-isopropylmalate synthase: FHG68_09735, FHG68_14775.
(2) alpha-Isopropylmalate => (2R,3S)-3-Isopropylmalate. alpha-Isopropylmalate <=> 2-Isopropylmaleate + H2O (R03968, EC 4.2.1.33). Catalysed by 3-isopropylmalate/(R)-2-methylmalate dehydratase large subunit: leuC; 3-isopropylmalate/(R)-2-methylmalate dehydratase small subunit: leuD. Then: (2R,3S)-3-Isopropylmalate <=> 2-Isopropylmaleate + H2O (R04001, EC 4.2.1.33). Catalysed by 3-isopropylmalate/(R)-2-methylmalate dehydratase large subunit: leuC; 3-isopropylmalate/(R)-2-methylmalate dehydratase small subunit: leuD.
(3) (2R,3S)-3-Isopropylmalate => 4-Methyl-2-oxopentanoate. (2R,3S)-3-Isopropylmalate + NAD+ <=> (2S)-2-Isopropyl-3-oxosuccinate + NADH + H+ (R04426, EC 1.1.1.85). Catalysed by 3-isopropylmalate dehydrogenase: leuB. Then: 4-Methyl-2-oxopentanoate + CO2 <=> (2S)-2-Isopropyl-3-oxosuccinate (R01652). Non-enzymatic.

## Further reactions
* L-Aspartate => 4-Phospho-L-aspartate. ATP + L-Aspartate <=> ADP + 4-Phospho-L-aspartate (R00480, EC 2.7.2.4). Catalysed by aspartate kinase: FHG68_15785.
* 4-Phospho-L-aspartate => L-Aspartate 4-semialdehyde. L-Aspartate 4-semialdehyde + Orthophosphate + NADP+ <=> 4-Phospho-L-aspartate + NADPH + H+ (R02291, EC 1.2.1.11). Catalysed by aspartate-semialdehyde dehydrogenase: asd (FHG68_20765).
* 2-Oxoglutarate <=> L-Glutamate. L-Alanine + 2-Oxoglutarate <=> Pyruvate + L-Glutamate (R00258, EC 2.6.1.2). Catalysed by alanine-synthesizing transaminase: FHG68_18405.
* Links 2-Oxoglutarate + L-Phenylalanine and L-Glutamate + Phenylpyruvate. L-Phenylalanine + 2-Oxoglutarate <=> Phenylpyruvate + L-Glutamate (R00694, EC 2.6.1.1). Catalysed by aspartate aminotransferase: FHG68_09415.
* Links 2-Oxoglutarate + L-Tyrosine and L-Glutamate + 3-(4-Hydroxyphenyl)pyruvate. L-Tyrosine + 2-Oxoglutarate <=> 3-(4-Hydroxyphenyl)pyruvate + L-Glutamate (R00734, EC 2.6.1.1). Catalysed by aspartate aminotransferase: FHG68_09415.
* 2-Oxoglutarate => Succinyl-CoA. 2-Oxoglutarate + CoA + NAD+ <=> Succinyl-CoA + CO2 + NADH + H+ (R08549, EC 1.2.1.105). Catalysed by 2-oxoglutarate dehydrogenase E1 component: FHG68_13570; dihydrolipoyl dehydrogenase: lpdA (FHG68_05945), lpdA (FHG68_13575); 2-oxoglutarate dehydrogenase E2 component (dihydrolipoamide succinyltransferase): odhB (FHG68_13580).
* 2-Oxoadipate => Glutaryl-CoA. 2-Oxoadipate + CoA + NAD+ <=> Glutaryl-CoA + CO2 + NADH + H+ (R01933, EC 1.2.1.-). Catalysed by dihydrolipoyl dehydrogenase: lpdA; 2-oxoglutarate dehydrogenase E2 component (dihydrolipoamide succinyltransferase): odhB.
* Pyruvate => Acetyl-CoA. Pyruvate + CoA + NAD+ <=> Acetyl-CoA + CO2 + NADH + H+ (R00209, EC 1.2.1.104). Catalysed by pyruvate dehydrogenase E1 component subunit alpha: pdhA (FHG68_11450); pyruvate dehydrogenase E1 component subunit beta: FHG68_11455; dihydrolipoyl dehydrogenase: lpdA; pyruvate dehydrogenase E2 component (dihydrolipoyllysine-residue acetyltransferase): FHG68_11460.
* 3-Methyl-2-oxobutanoic acid => 2-Methylpropanoyl-CoA. 3-Methyl-2-oxobutanoic acid + CoA + NAD+ <=> 2-Methylpropanoyl-CoA + CO2 + NADH + H+ (R01210, EC 1.2.1.25). Catalysed by dihydrolipoyl dehydrogenase: lpdA.
* 2-Oxobutanoate <=> (S)-2-Aminobutanoate. (S)-2-Aminobutanoate + 2-Oxoglutarate <=> 2-Oxobutanoate + L-Glutamate (R10991, EC 2.6.1.42). Catalysed by branched-chain amino acid aminotransferase: FHG68_19445.
* (S)-3-Methyl-2-oxopentanoic acid => (S)-2-Methylbutanoyl-CoA. (S)-3-Methyl-2-oxopentanoic acid + CoA + NAD+ <=> (S)-2-Methylbutanoyl-CoA + CO2 + NADH + H+ (R03171, EC 1.2.1.25). Catalysed by dihydrolipoyl dehydrogenase: lpdA.
* Oxaloacetate <=> L-Aspartate. L-Aspartate + 2-Oxoglutarate <=> Oxaloacetate + L-Glutamate (R00355, EC 2.6.1.1). Catalysed by aspartate aminotransferase: FHG68_09415.
* alpha-Isopropylmalate => (2R,3S)-3-Isopropylmalate. (2R,3S)-3-Isopropylmalate <=> alpha-Isopropylmalate (R10170, EC 4.2.1.33). Catalysed by 3-isopropylmalate/(R)-2-methylmalate dehydratase large subunit: leuC; 3-isopropylmalate/(R)-2-methylmalate dehydratase small subunit: leuD.
* (2R,3S)-3-Isopropylmalate => 4-Methyl-2-oxopentanoate. (2R,3S)-3-Isopropylmalate + NAD+ <=> 4-Methyl-2-oxopentanoate + CO2 + NADH + H+ (R10052, EC 1.1.1.85). Catalysed by 3-isopropylmalate dehydrogenase: leuB.
* 4-Methyl-2-oxopentanoate <=> L-Leucine. L-Leucine + 2-Oxoglutarate <=> 4-Methyl-2-oxopentanoate + L-Glutamate (R01090, EC 2.6.1.42). Catalysed by branched-chain amino acid aminotransferase: FHG68_19445.
* 4-Methyl-2-oxopentanoate => 3-Methylbutanoyl-CoA. 4-Methyl-2-oxopentanoate + CoA + NAD+ <=> 3-Methylbutanoyl-CoA + CO2 + NADH + H+ (R01651, EC 1.2.1.25). Catalysed by dihydrolipoyl dehydrogenase: lpdA.
* 2-(2'-Methylthio)ethylmalic acid <=> 3-(2'-Methylthio)ethylmalic acid (R08620, EC 4.2.1.170). Catalysed by 3-isopropylmalate/(R)-2-methylmalate dehydratase large subunit: leuC.
* Links 2-Oxo-5-methylthiopentanoic acid and Homomethionine. 2-Oxo-5-methylthiopentanoic acid + L-Amino acid <=> Homomethionine + 2-Oxo acid (R08622, EC 2.6.1.-). Catalysed by branched-chain amino acid aminotransferase: FHG68_19445.
* 2-(3'-Methylthio)propylmalic acid <=> 3-(3'-Methylthio)propylmalic acid (R08624, EC 4.2.1.170). Catalysed by 3-isopropylmalate/(R)-2-methylmalate dehydratase large subunit: leuC.
* Links 2-Oxo-6-methylthiohexanoic acid and Dihomomethionine. 2-Oxo-6-methylthiohexanoic acid + L-Amino acid <=> Dihomomethionine + 2-Oxo acid (R08626, EC 2.6.1.-). Catalysed by branched-chain amino acid aminotransferase: FHG68_19445.
* 2-(4'-Methylthio)butylmalic acid <=> 3-(4'-Methylthio)butylmalic acid (R08628, EC 4.2.1.170). Catalysed by 3-isopropylmalate/(R)-2-methylmalate dehydratase large subunit: leuC.
* 2-(5'-Methylthio)pentylmalic acid <=> 3-(5'-Methylthio)pentylmalic acid (R08634, EC 4.2.1.170). Catalysed by 3-isopropylmalate/(R)-2-methylmalate dehydratase large subunit: leuC.
* 2-(6'-Methylthio)hexylmalic acid <=> 3-(6'-Methylthio)hexylmalic acid (R08641, EC 4.2.1.170). Catalysed by 3-isopropylmalate/(R)-2-methylmalate dehydratase large subunit: leuC.
* 2-(7'-Methylthio)heptylmalic acid <=> 3-(7'-Methylthio)heptylmalic acid (R08645, EC 4.2.1.170). Catalysed by 3-isopropylmalate/(R)-2-methylmalate dehydratase large subunit: leuC.

## Modules complete in this genome
* Valine/isoleucine biosynthesis, pyruvate => valine / 2-oxobutanoate => isoleucine (M00019)
* Ornithine biosynthesis, glutamate => ornithine (M00028)
* Citrate cycle, first carbon oxidation, oxaloacetate => 2-oxoglutarate (M00010)
* Citrate cycle, second carbon oxidation, 2-oxoglutarate => oxaloacetate (M00011)
* Isoleucine biosynthesis, pyruvate => 2-oxobutanoate (M00535)
* Leucine biosynthesis, 2-oxoisovalerate => 2-oxoisocaproate (M00432)
* Pyruvate oxidation, pyruvate => acetyl-CoA (M00307)

## Related pathways
* Citrate cycle (TCA cycle); Arginine biosynthesis; Alanine, aspartate and glutamate metabolism; Glycine, serine and threonine metabolism; Cysteine and methionine metabolism; Valine, leucine and isoleucine biosynthesis; Lysine biosynthesis; Lysine degradation; Pyruvate metabolism; Propanoate metabolism; Methane metabolism
